One subsystem of AGORA2 Streptococcus pneumoniae GA41688, a genome-scale metabolic model of Streptococcus pneumoniae GA41688, version 2.01: 5 reactions and 3 genes.

1. Alanyl Aminopeptidase (Cys-Gly), EC 3.4.11.1, 3.4.11.2, 3.4.11.23, 3.4.13.-, 3.4.13.18
   L-cysteinylglycine + Water → L-cysteine + Glycine  (cytosol)
   Genes: SPAR74_RS08650 or SPAR74_RS04300
   Rhea 28786; KEGG R00899; MetaNetX MNXR95828

2. Gamma-Glutamylcysteine Synthetase, EC 6.3.2.2
   ATP + L-cysteine + L-glutamate → ADP + gamma-L-Glutamyl-L-cysteine + proton + hydrogenphosphate  (cytosol)
   Rhea 13288; KEGG R00894; MetaNetX MNXR100074

3. Glutathione Synthetase, EC 6.3.2.3
   ATP + gamma-L-Glutamyl-L-cysteine + Glycine → ADP + Reduced glutathione + proton + hydrogenphosphate  (cytosol)
   Rhea 13560; KEGG R00497; MetaNetX MNXR100450

4. glutathione disulfide reductase, EC 1.8.1.7
   2 Reduced glutathione + Nicotinamide adenine dinucleotide phosphate ⇌ Oxidized glutathione + proton + Nicotinamide adenine dinucleotide phosphate - reduced  (cytosol)
   Genes: SPAR74_RS06975
   MetaNetX MNXR2826

5. Gamma-glutamyltransferase, EC 2.3.2.2
   L-cysteinylglycine + L-glutamate → Reduced glutathione + Water  (cytosol)
   MetaNetX MNXR31648

Subsystem: Glutathione metabolism